Results_151015_negative_control_0.25_iMM904_NADcorrected_1127_FTHFLm_g_m_n_c (tlawrence3/Tasmanian-Devil): Methylglyoxal Metabolism
Organism: Saccharomyces cerevisiae S288C
3 reactions and 2 genes.
The model file names no subsystems; reactions are grouped by the subsystem or pathway that their identifiers have in BiGG, VMH, KEGG or MetaCyc, so a group may be only a fragment of its pathway.

1. Methylglyoxal synthase (R_MGSA), EC 4.2.3.3
   Dihydroxyacetone_phosphate -> Methylglyoxal  (cytosol)

2. Lactoylglutathione lyase (R_LGTHL), EC 4.4.1.5
   Reduced_glutathione + Methylglyoxal -> R S Lactoylglutathione  (cytosol)
   Genes: GLO1 [YML004C]

3. Hydroxyacylglutathione hydrolase (R_GLYOX), EC 3.1.2.6
   R S Lactoylglutathione -> Reduced_glutathione + D_Lactate  (cytosol)
   Genes: GLO2 [YDR272W]